# Biosynthesis of secondary metabolites - Neurospora tetrasperma (part 1 of 3)
KEGG pathway nte01110
Organism: Neurospora tetrasperma (Eukaryotes > Fungi > Ascomycetes > Sordariomycetes)
Derived from the reference map by orthology, which does not show that the pathway is active here.
Class: Pathway map

[Ergocalciferol biosynthesis, FPP => ergosterol/ergocalciferol (module M00102, complete in this genome)]
1) trans,trans-Farnesyl diphosphate <=> Presqualene diphosphate. 2 trans,trans-Farnesyl diphosphate <=> Diphosphate + Presqualene diphosphate (R00702, EC 2.5.1.21). Catalysed by farnesyl-diphosphate farnesyltransferase: NEUTE1DRAFT_67078 (NEUTE1DRAFT67078).
2) Presqualene diphosphate <=> Squalene. Presqualene diphosphate + NADPH + H+ <=> Diphosphate + Squalene + NADP+ (R02872, EC 2.5.1.21). Catalysed by farnesyl-diphosphate farnesyltransferase: NEUTE1DRAFT_67078.
3) Squalene <=> (S)-2,3-Epoxysqualene. Squalene + Oxygen + [Reduced NADPH---hemoprotein reductase] <=> (S)-2,3-Epoxysqualene + [Oxidized NADPH---hemoprotein reductase] + H2O (R02874, EC 1.14.14.17). Catalysed by squalene monooxygenase: NEUTE1DRAFT_116406 (NEUTE1DRAFT116406).
4) (S)-2,3-Epoxysqualene <=> Lanosterol (R03199, EC 5.4.99.7). Catalysed by lanosterol synthase: NEUTE1DRAFT_127722 (NEUTE1DRAFT127722).
5) Lanosterol <=> 4,4-Dimethyl-5alpha-cholesta-8,14,24-trien-3beta-ol. Lanosterol + 3 [Reduced NADPH---hemoprotein reductase] + 3 Oxygen <=> 4,4-Dimethyl-5alpha-cholesta-8,14,24-trien-3beta-ol + Formate + 3 [Oxidized NADPH---hemoprotein reductase] + 4 H2O (R05640, EC 1.14.14.154). Catalysed by sterol 14alpha-demethylase: NEUTE1DRAFT_119039 (NEUTE1DRAFT119039).
6) 4,4-Dimethyl-5alpha-cholesta-8,14,24-trien-3beta-ol <=> 14-Demethyllanosterol. 14-Demethyllanosterol + NADP+ <=> 4,4-Dimethyl-5alpha-cholesta-8,14,24-trien-3beta-ol + NADPH + H+ (R05639, EC 1.3.1.70). Catalysed by Delta14-sterol reductase: NEUTE1DRAFT_64261 (NEUTE1DRAFT64261).
7) 14-Demethyllanosterol <=> 4alpha-Methylzymosterol-4-carboxylate. 14-Demethyllanosterol + 6 Ferrocytochrome b5 + 3 Oxygen + 6 H+ <=> 4alpha-Methylzymosterol-4-carboxylate + 6 Ferricytochrome b5 + 4 H2O (R07509, EC 1.14.18.9). Catalysed by methylsterol monooxygenase: NEUTE1DRAFT_116421 (NEUTE1DRAFT116421).
8) 4alpha-Methylzymosterol-4-carboxylate <=> 3-Keto-4-methylzymosterol. 4alpha-Methylzymosterol-4-carboxylate + NADP+ <=> 3-Keto-4-methylzymosterol + NADPH + H+ + CO2 (R07494, EC 1.1.1.170). Catalysed by sterol-4alpha-carboxylate 3-dehydrogenase (decarboxylating): NEUTE1DRAFT_119017 (NEUTE1DRAFT119017).
9) 3-Keto-4-methylzymosterol <=> 4alpha-Methylzymosterol. 3-Keto-4-methylzymosterol + NADPH + H+ <=> 4alpha-Methylzymosterol + NADP+ (R07495, EC 1.1.1.270). Catalysed by 3-keto steroid reductase: NEUTE1DRAFT_69544 (NEUTE1DRAFT69544).
10) 4alpha-Methylzymosterol <=> 4alpha-Carboxy-5alpha-cholesta-8,24-dien-3beta-ol. 4alpha-Methylzymosterol + 6 Ferrocytochrome b5 + 3 Oxygen + 6 H+ <=> 4alpha-Carboxy-5alpha-cholesta-8,24-dien-3beta-ol + 6 Ferricytochrome b5 + 4 H2O (R12403, EC 1.14.18.9). Catalysed by methylsterol monooxygenase: NEUTE1DRAFT_116421.
11) 4alpha-Carboxy-5alpha-cholesta-8,24-dien-3beta-ol <=> Zymosterone. 4alpha-Carboxy-5alpha-cholesta-8,24-dien-3beta-ol + NADP+ <=> Zymosterone + NADPH + H+ + CO2 (R12404, EC 1.1.1.170). Catalysed by sterol-4alpha-carboxylate 3-dehydrogenase (decarboxylating): NEUTE1DRAFT_119017.
12) Zymosterone <=> Zymosterol. Zymosterone + NADPH + H+ <=> Zymosterol + NADP+ (R12405, EC 1.1.1.270). Catalysed by 3-keto steroid reductase: NEUTE1DRAFT_69544.
13) Zymosterol <=> Fecosterol. S-Adenosyl-L-methionine + Zymosterol <=> S-Adenosyl-L-homocysteine + Fecosterol (R04427, EC 2.1.1.41). Catalysed by sterol 24-C-methyltransferase: NEUTE1DRAFT_150553 (NEUTE1DRAFT150553), NEUTE1DRAFT_73978 (NEUTE1DRAFT73978).
14) Fecosterol <=> Episterol (R07497). Catalysed by C-8 sterol isomerase: NEUTE1DRAFT_115710 (NEUTE1DRAFT115710).
15) Episterol <=> 5-Dehydroepisterol. Episterol + 2 Ferrocytochrome b5 + Oxygen + 2 H+ <=> 5-Dehydroepisterol + 2 Ferricytochrome b5 + 2 H2O (R07491, EC 1.14.19.20). Catalysed by Delta7-sterol 5-desaturase: NEUTE1DRAFT_116882 (NEUTE1DRAFT116882), NEUTE1DRAFT_78153 (NEUTE1DRAFT78153).
16) 5-Dehydroepisterol <=> Ergosta-5,7,22,24(28)-tetraen-3beta-ol. 5-Dehydroepisterol + NADPH + H+ + Oxygen <=> Ergosta-5,7,22,24(28)-tetraen-3beta-ol + NADP+ + 2 H2O (R07506, EC 1.14.19.41). Catalysed by sterol 22-desaturase: NEUTE1DRAFT_116692 (NEUTE1DRAFT116692).
17) Ergosta-5,7,22,24(28)-tetraen-3beta-ol <=> Ergosterol. Ergosterol + NADP+ <=> Ergosta-5,7,22,24(28)-tetraen-3beta-ol + NADPH + H+ (R05641, EC 1.3.1.71). Catalysed by Delta24(24(1))-sterol reductase: NEUTE1DRAFT_57468 (NEUTE1DRAFT57468).
18) Ergosterol => Vitamin D2. Ergosterol + hn <=> Vitamin D2 (R03677). Non-enzymatic.

[Valine/isoleucine biosynthesis, pyruvate => valine / 2-oxobutanoate => isoleucine (module M00019, complete in this genome)]
1) Pyruvate <=> (S)-2-Acetolactate. (S)-2-Acetolactate + CO2 <=> 2 Pyruvate (R00226, EC 2.2.1.6). Catalysed by acetolactate synthase I/II/III large subunit: NEUTE1DRAFT_121277 (NEUTE1DRAFT121277); acetolactate synthase I/III small subunit: NEUTE1DRAFT_65046 (NEUTE1DRAFT65046).
2) (S)-2-Acetolactate <=> 3-Hydroxy-3-methyl-2-oxobutanoic acid (R05071, EC 1.1.1.86). Catalysed by ketol-acid reductoisomerase: NEUTE1DRAFT_77239 (NEUTE1DRAFT77239).
3) 3-Hydroxy-3-methyl-2-oxobutanoic acid <=> (R)-2,3-Dihydroxy-3-methylbutanoate. (R)-2,3-Dihydroxy-3-methylbutanoate + NADP+ <=> 3-Hydroxy-3-methyl-2-oxobutanoic acid + NADPH + H+ (R04440, EC 1.1.1.86). Catalysed by ketol-acid reductoisomerase: NEUTE1DRAFT_77239.
- Alternative to steps 2-3: (S)-2-Acetolactate => (R)-2,3-Dihydroxy-3-methylbutanoate. (R)-2,3-Dihydroxy-3-methylbutanoate + NADP+ <=> (S)-2-Acetolactate + NADPH + H+ (R04439, EC 1.1.1.86). Catalysed by ketol-acid reductoisomerase: NEUTE1DRAFT_77239.
4) (R)-2,3-Dihydroxy-3-methylbutanoate <=> 3-Methyl-2-oxobutanoic acid. (R)-2,3-Dihydroxy-3-methylbutanoate <=> 3-Methyl-2-oxobutanoic acid + H2O (R04441, EC 4.2.1.9). Catalysed by dihydroxy-acid dehydratase: NEUTE1DRAFT_58629 (NEUTE1DRAFT58629), NEUTE1DRAFT_80792 (NEUTE1DRAFT80792).
5) 3-Methyl-2-oxobutanoic acid <=> L-Valine. L-Valine + 2-Oxoglutarate <=> 3-Methyl-2-oxobutanoic acid + L-Glutamate (R01214, EC 2.6.1.42). Catalysed by branched-chain amino acid aminotransferase: NEUTE1DRAFT_118046 (NEUTE1DRAFT118046), NEUTE1DRAFT_56468 (NEUTE1DRAFT56468), NEUTE1DRAFT_71201 (NEUTE1DRAFT71201).
6) New starting compound: 2-Oxobutanoate <=> (S)-2-Aceto-2-hydroxybutanoate. Pyruvate + 2-Oxobutanoate <=> (S)-2-Aceto-2-hydroxybutanoate + CO2 (R08648, EC 2.2.1.6). Catalysed by acetolactate synthase I/II/III large subunit: NEUTE1DRAFT_121277; acetolactate synthase I/III small subunit: NEUTE1DRAFT_65046.
7) (S)-2-Aceto-2-hydroxybutanoate <=> (R)-3-Hydroxy-3-methyl-2-oxopentanoate (R05069, EC 1.1.1.86). Catalysed by ketol-acid reductoisomerase: NEUTE1DRAFT_77239.
8) (R)-3-Hydroxy-3-methyl-2-oxopentanoate <=> (R)-2,3-Dihydroxy-3-methylpentanoate. (R)-2,3-Dihydroxy-3-methylpentanoate + NADP+ <=> (R)-3-Hydroxy-3-methyl-2-oxopentanoate + NADPH + H+ (R05068, EC 1.1.1.86). Catalysed by ketol-acid reductoisomerase: NEUTE1DRAFT_77239.
9) (R)-2,3-Dihydroxy-3-methylpentanoate <=> (S)-3-Methyl-2-oxopentanoic acid. (R)-2,3-Dihydroxy-3-methylpentanoate <=> (S)-3-Methyl-2-oxopentanoic acid + H2O (R05070, EC 4.2.1.9). Catalysed by dihydroxy-acid dehydratase: NEUTE1DRAFT_58629, NEUTE1DRAFT_80792.
10) (S)-3-Methyl-2-oxopentanoic acid <=> L-Isoleucine. L-Isoleucine + 2-Oxoglutarate <=> (S)-3-Methyl-2-oxopentanoic acid + L-Glutamate (R02199, EC 2.6.1.42). Catalysed by branched-chain amino acid aminotransferase: NEUTE1DRAFT_118046, NEUTE1DRAFT_56468, NEUTE1DRAFT_71201.

[Histidine biosynthesis, PRPP => histidine (module M00026, complete in this genome)]
1) 5-Phospho-alpha-D-ribose 1-diphosphate <=> 1-(5-Phospho-D-ribosyl)-ATP. 1-(5-Phospho-D-ribosyl)-ATP + Diphosphate <=> ATP + 5-Phospho-alpha-D-ribose 1-diphosphate (R01071, EC 2.4.2.17). Catalysed by ATP phosphoribosyltransferase: NEUTE1DRAFT_72781 (NEUTE1DRAFT72781).
2) 1-(5-Phospho-D-ribosyl)-ATP <=> Phosphoribosyl-AMP. 1-(5-Phospho-D-ribosyl)-ATP + H2O <=> Phosphoribosyl-AMP + Diphosphate (R04035, EC 3.6.1.31). Catalysed by phosphoribosyl-ATP pyrophosphohydrolase / phosphoribosyl-AMP cyclohydrolase / histidinol dehydrogenase: NEUTE1DRAFT_150173 (NEUTE1DRAFT150173).
3) Phosphoribosyl-AMP <=> 5-(5-Phospho-D-ribosylaminoformimino)-1-(5-phosphoribosyl)-imidazole-4-carboxamide. Phosphoribosyl-AMP + H2O <=> 5-(5-Phospho-D-ribosylaminoformimino)-1-(5-phosphoribosyl)-imidazole-4-carboxamide (R04037, EC 3.5.4.19). Catalysed by phosphoribosyl-ATP pyrophosphohydrolase / phosphoribosyl-AMP cyclohydrolase / histidinol dehydrogenase: NEUTE1DRAFT_150173.
4) 5-(5-Phospho-D-ribosylaminoformimino)-1-(5-phosphoribosyl)-imidazole-4-carboxamide <=> N-(5'-Phospho-D-1'-ribulosylformimino)-5-amino-1-(5''-phospho-D-ribosyl)-4-imidazolecarboxamide (R04640, EC 5.3.1.16). Catalysed by phosphoribosylformimino-5-aminoimidazole carboxamide ribotide isomerase: NEUTE1DRAFT_129689 (NEUTE1DRAFT129689).
5) N-(5'-Phospho-D-1'-ribulosylformimino)-5-amino-1-(5''-phospho-D-ribosyl)-4-imidazolecarboxamide <=> D-erythro-1-(Imidazol-4-yl)glycerol 3-phosphate. N-(5'-Phospho-D-1'-ribulosylformimino)-5-amino-1-(5''-phospho-D-ribosyl)-4-imidazolecarboxamide + L-Glutamine <=> D-erythro-1-(Imidazol-4-yl)glycerol 3-phosphate + 1-(5'-Phosphoribosyl)-5-amino-4-imidazolecarboxamide + L-Glutamate (R04558, EC 4.3.2.10). Catalysed by imidazole glycerol-phosphate synthase: NEUTE1DRAFT_74784 (NEUTE1DRAFT74784).
6) D-erythro-1-(Imidazol-4-yl)glycerol 3-phosphate <=> 3-(Imidazol-4-yl)-2-oxopropyl phosphate. D-erythro-1-(Imidazol-4-yl)glycerol 3-phosphate <=> 3-(Imidazol-4-yl)-2-oxopropyl phosphate + H2O (R03457, EC 4.2.1.19). Catalysed by imidazoleglycerol-phosphate dehydratase: NEUTE1DRAFT_76217 (NEUTE1DRAFT76217).
7) 3-(Imidazol-4-yl)-2-oxopropyl phosphate <=> L-Histidinol phosphate. L-Histidinol phosphate + 2-Oxoglutarate <=> 3-(Imidazol-4-yl)-2-oxopropyl phosphate + L-Glutamate (R03243, EC 2.6.1.9). Catalysed by histidinol-phosphate aminotransferase: NEUTE1DRAFT_79058 (NEUTE1DRAFT79058).
8) L-Histidinol phosphate <=> L-Histidinol. L-Histidinol phosphate + H2O <=> L-Histidinol + Orthophosphate (R03013, EC 3.1.3.15). Catalysed by histidinol-phosphatase (PHP family): NEUTE1DRAFT_61395 (NEUTE1DRAFT61395).
9) L-Histidinol <=> L-Histidinal. L-Histidinol + NAD+ <=> L-Histidinal + NADH + H+ (R03012, EC 1.1.1.23). Catalysed by phosphoribosyl-ATP pyrophosphohydrolase / phosphoribosyl-AMP cyclohydrolase / histidinol dehydrogenase: NEUTE1DRAFT_150173.
10) L-Histidinal <=> L-Histidine. L-Histidinal + H2O + NAD+ <=> L-Histidine + NADH + H+ (R01163, EC 1.1.1.23). Catalysed by phosphoribosyl-ATP pyrophosphohydrolase / phosphoribosyl-AMP cyclohydrolase / histidinol dehydrogenase: NEUTE1DRAFT_150173.

[Shikimate pathway, phosphoenolpyruvate + erythrose-4P => chorismate (module M00022, complete in this genome)]
1) Phosphoenolpyruvate + D-Erythrose 4-phosphate <=> 2-Dehydro-3-deoxy-D-arabino-heptonate 7-phosphate. Phosphoenolpyruvate + D-Erythrose 4-phosphate + H2O <=> 2-Dehydro-3-deoxy-D-arabino-heptonate 7-phosphate + Orthophosphate (R01826, EC 2.5.1.54). Catalysed by 3-deoxy-7-phosphoheptulonate synthase: NEUTE1DRAFT_72822 (NEUTE1DRAFT72822), NEUTE1DRAFT_74530 (NEUTE1DRAFT74530), NEUTE1DRAFT_87517 (NEUTE1DRAFT87517).
2) 2-Dehydro-3-deoxy-D-arabino-heptonate 7-phosphate <=> 3-Dehydroquinate. 2-Dehydro-3-deoxy-D-arabino-heptonate 7-phosphate <=> 3-Dehydroquinate + Orthophosphate (R03083, EC 4.2.3.4). Catalysed by pentafunctional AROM polypeptide: NEUTE1DRAFT_147102 (NEUTE1DRAFT147102).
3) 3-Dehydroquinate <=> 3-Dehydroshikimate. 3-Dehydroquinate <=> 3-Dehydroshikimate + H2O (R03084, EC 4.2.1.10). Catalysed by 3-dehydroquinate dehydratase I: NEUTE1DRAFT_75146 (NEUTE1DRAFT75146); 3-dehydroquinate dehydratase II: NEUTE1DRAFT_131224 (NEUTE1DRAFT131224); pentafunctional AROM polypeptide: NEUTE1DRAFT_147102.
4) 3-Dehydroshikimate <=> Shikimate. Shikimate + NADP+ <=> 3-Dehydroshikimate + NADPH + H+ (R02413, EC 1.1.1.25). Catalysed by pentafunctional AROM polypeptide: NEUTE1DRAFT_147102.
5) Shikimate <=> Shikimate 3-phosphate. ATP + Shikimate <=> ADP + Shikimate 3-phosphate (R02412, EC 2.7.1.71). Catalysed by pentafunctional AROM polypeptide: NEUTE1DRAFT_147102.
6) Shikimate 3-phosphate <=> 5-O-(1-Carboxyvinyl)-3-phosphoshikimate. Phosphoenolpyruvate + Shikimate 3-phosphate <=> Orthophosphate + 5-O-(1-Carboxyvinyl)-3-phosphoshikimate (R03460, EC 2.5.1.19). Catalysed by pentafunctional AROM polypeptide: NEUTE1DRAFT_147102.
7) 5-O-(1-Carboxyvinyl)-3-phosphoshikimate <=> Chorismate. 5-O-(1-Carboxyvinyl)-3-phosphoshikimate <=> Chorismate + Orthophosphate (R01714, EC 4.2.3.5). Catalysed by chorismate synthase: NEUTE1DRAFT_84330 (NEUTE1DRAFT84330).

[C5 isoprenoid biosynthesis, mevalonate pathway (module M00095, complete in this genome)]
1) Acetyl-CoA <=> Acetoacetyl-CoA. 2 Acetyl-CoA <=> CoA + Acetoacetyl-CoA (R00238, EC 2.3.1.16, 2.3.1.9). Catalysed by acetyl-CoA C-acetyltransferase: NEUTE1DRAFT_150487 (NEUTE1DRAFT150487), NEUTE1DRAFT_78625 (NEUTE1DRAFT78625); acetyl-CoA acyltransferase 1: NEUTE1DRAFT_68512 (NEUTE1DRAFT68512), NEUTE1DRAFT_77879 (NEUTE1DRAFT77879), NEUTE1DRAFT_87502 (NEUTE1DRAFT87502).
2) Acetoacetyl-CoA + Acetyl-CoA <=> (S)-3-Hydroxy-3-methylglutaryl-CoA. (S)-3-Hydroxy-3-methylglutaryl-CoA + CoA <=> Acetyl-CoA + H2O + Acetoacetyl-CoA (R01978, EC 2.3.3.10). Catalysed by hydroxymethylglutaryl-CoA synthase: NEUTE1DRAFT_118239 (NEUTE1DRAFT118239).
3) (S)-3-Hydroxy-3-methylglutaryl-CoA <=> (R)-Mevalonate. (R)-Mevalonate + CoA + 2 NADP+ <=> (S)-3-Hydroxy-3-methylglutaryl-CoA + 2 NADPH + 2 H+ (R02082, EC 1.1.1.34). Catalysed by hydroxymethylglutaryl-CoA reductase (NADPH): NEUTE1DRAFT_89746 (NEUTE1DRAFT89746).
4) (R)-Mevalonate <=> (R)-5-Phosphomevalonate. ATP + (R)-Mevalonate <=> ADP + (R)-5-Phosphomevalonate (R02245, EC 2.7.1.36). Catalysed by mevalonate kinase: NEUTE1DRAFT_144523 (NEUTE1DRAFT144523).
5) (R)-5-Phosphomevalonate <=> (R)-5-Diphosphomevalonate. ATP + (R)-5-Phosphomevalonate <=> ADP + (R)-5-Diphosphomevalonate (R03245, EC 2.7.4.2). Catalysed by phosphomevalonate kinase: NEUTE1DRAFT_145560 (NEUTE1DRAFT145560).
6) (R)-5-Diphosphomevalonate <=> Isopentenyl diphosphate. ATP + (R)-5-Diphosphomevalonate <=> ADP + Orthophosphate + Isopentenyl diphosphate + CO2 (R01121, EC 4.1.1.33). Catalysed by diphosphomevalonate decarboxylase: NEUTE1DRAFT_117918 (NEUTE1DRAFT117918).
7) Isopentenyl diphosphate <=> Dimethylallyl diphosphate (R01123, EC 5.3.3.2). Catalysed by isopentenyl-diphosphate Delta-isomerase: NEUTE1DRAFT_145121 (NEUTE1DRAFT145121).

[Glyoxylate cycle (module M00012, complete in this genome)]
1) Acetyl-CoA + Oxaloacetate <=> Citrate. Citrate + CoA <=> Acetyl-CoA + H2O + Oxaloacetate (R00351, EC 2.3.3.1, 2.3.3.5). Catalysed by citrate synthase: NEUTE1DRAFT_130430 (NEUTE1DRAFT130430), NEUTE1DRAFT_133657 (NEUTE1DRAFT133657).
2) Citrate <=> cis-Aconitate. Citrate <=> cis-Aconitate + H2O (R01325, EC 4.2.1.3). Catalysed by aconitate hydratase: NEUTE1DRAFT_117841 (NEUTE1DRAFT117841).
3) cis-Aconitate <=> Isocitrate. Isocitrate <=> cis-Aconitate + H2O (R01900, EC 4.2.1.3). Catalysed by aconitate hydratase: NEUTE1DRAFT_117841.
4) Isocitrate <=> Glyoxylate. Isocitrate <=> Succinate + Glyoxylate (R00479, EC 4.1.3.1). Catalysed by isocitrate/methylisocitrate lyase: NEUTE1DRAFT_143773 (NEUTE1DRAFT143773), NEUTE1DRAFT_92288 (NEUTE1DRAFT92288).
5) Acetyl-CoA + Glyoxylate <=> (S)-Malate. (S)-Malate + CoA <=> Acetyl-CoA + H2O + Glyoxylate (R00472, EC 2.3.3.9). Catalysed by malate synthase: NEUTE1DRAFT_113578 (NEUTE1DRAFT113578).
6) (S)-Malate <=> Oxaloacetate. (S)-Malate + NAD+ <=> Oxaloacetate + NADH + H+ (R00342, EC 1.1.1.37). Catalysed by malate dehydrogenase: NEUTE1DRAFT_116885 (NEUTE1DRAFT116885), NEUTE1DRAFT_59383 (NEUTE1DRAFT59383).

[Threonine biosynthesis, aspartate => homoserine => threonine (module M00018, complete in this genome)]
1) L-Aspartate <=> 4-Phospho-L-aspartate. ATP + L-Aspartate <=> ADP + 4-Phospho-L-aspartate (R00480, EC 2.7.2.4). Catalysed by aspartate kinase: NEUTE1DRAFT_115726 (NEUTE1DRAFT115726).
2) 4-Phospho-L-aspartate <=> L-Aspartate 4-semialdehyde. L-Aspartate 4-semialdehyde + Orthophosphate + NADP+ <=> 4-Phospho-L-aspartate + NADPH + H+ (R02291, EC 1.2.1.11). Catalysed by aspartate-semialdehyde dehydrogenase: NEUTE1DRAFT_92891 (NEUTE1DRAFT92891).
3) L-Aspartate 4-semialdehyde <=> L-Homoserine. L-Homoserine + NAD+ <=> L-Aspartate 4-semialdehyde + NADH + H+ (R01773, EC 1.1.1.3). Catalysed by homoserine dehydrogenase: NEUTE1DRAFT_118234 (NEUTE1DRAFT118234). Alternatively: L-Homoserine + NADP+ <=> L-Aspartate 4-semialdehyde + NADPH + H+ (R01775, EC 1.1.1.3). Catalysed by homoserine dehydrogenase: NEUTE1DRAFT_118234.
4) L-Homoserine <=> O-Phospho-L-homoserine. ATP + L-Homoserine <=> ADP + O-Phospho-L-homoserine (R01771, EC 2.7.1.39). Catalysed by homoserine kinase: NEUTE1DRAFT_127198 (NEUTE1DRAFT127198).
5) O-Phospho-L-homoserine <=> L-Threonine. O-Phospho-L-homoserine + H2O <=> L-Threonine + Orthophosphate (R01466, EC 4.2.3.1). Catalysed by threonine synthase: NEUTE1DRAFT_84627 (NEUTE1DRAFT84627).

[Lycopene biosynthesis, geranylgeranyl-PP => lycopene (module M00097, complete in this genome)]
1) Geranylgeranyl diphosphate <=> Prephytoene diphosphate. 2 Geranylgeranyl diphosphate <=> Diphosphate + Prephytoene diphosphate (R02065, EC 2.5.1.32). Catalysed by 15-cis-phytoene synthase / lycopene beta-cyclase: NEUTE1DRAFT_53791 (NEUTE1DRAFT53791).
2) Prephytoene diphosphate <=> 15-cis-Phytoene. Prephytoene diphosphate <=> Diphosphate + 15-cis-Phytoene (R04218, EC 2.5.1.32). Catalysed by 15-cis-phytoene synthase / lycopene beta-cyclase: NEUTE1DRAFT_53791.
3) 15-cis-Phytoene <=> 15,9'-dicis-Phytofluene. Reaction R09653. No gene is listed for this step.
4) 15,9'-dicis-Phytofluene <=> 9,15,9'-tricis-zeta-Carotene. Reaction R09654. No gene is listed for this step.
5) 9,15,9'-tricis-zeta-Carotene <=> 9,9'-dicis-zeta-Carotene. Reaction R09655. No gene is listed for this step.
6) 9,9'-dicis-zeta-Carotene <=> 7,9,9'-tricis-Neurosporene. Reaction R09656. No gene is listed for this step.
7) 7,9,9'-tricis-Neurosporene <=> 7,9,7',9'-tetracis-Lycopene. Reaction R09658. No gene is listed for this step.
8) 7,9,7',9'-tetracis-Lycopene <=> Lycopene. Reaction R07512. No gene is listed for this step.
9) From the product of step 2: 15-cis-Phytoene <=> all-trans-Phytofluene. 15-cis-Phytoene + Acceptor <=> all-trans-Phytofluene + Reduced acceptor (R09692, EC 1.3.99.30). Catalysed by phytoene desaturase (3,4-didehydrolycopene-forming): NEUTE1DRAFT_92886 (NEUTE1DRAFT92886).
10) all-trans-Phytofluene <=> all-trans-zeta-Carotene. all-trans-Phytofluene + Acceptor <=> all-trans-zeta-Carotene + Reduced acceptor (R04787, EC 1.3.99.30). Catalysed by phytoene desaturase (3,4-didehydrolycopene-forming): NEUTE1DRAFT_92886.
11) all-trans-zeta-Carotene <=> all-trans-Neurosporene. all-trans-zeta-Carotene + Reduced acceptor + Oxygen <=> all-trans-Neurosporene + 2 H2O + Acceptor (R04798, EC 1.3.99.30). Catalysed by phytoene desaturase (3,4-didehydrolycopene-forming): NEUTE1DRAFT_92886.
12) all-trans-Neurosporene <=> Lycopene. all-trans-Neurosporene + Reduced acceptor + Oxygen <=> Lycopene + Acceptor + 2 H2O (R04800, EC 1.3.99.30). Catalysed by phytoene desaturase (3,4-didehydrolycopene-forming): NEUTE1DRAFT_92886.

[Leucine biosynthesis, 2-oxoisovalerate => 2-oxoisocaproate (module M00432, complete in this genome)]
1) 3-Methyl-2-oxobutanoic acid + Acetyl-CoA <=> alpha-Isopropylmalate. alpha-Isopropylmalate + CoA <=> Acetyl-CoA + 3-Methyl-2-oxobutanoic acid + H2O (R01213, EC 2.3.3.13). Catalysed by 2-isopropylmalate synthase: NEUTE1DRAFT_70741 (NEUTE1DRAFT70741).
2) alpha-Isopropylmalate <=> (2R,3S)-3-Isopropylmalate. alpha-Isopropylmalate <=> 2-Isopropylmaleate + H2O (R03968, EC 4.2.1.33). Catalysed by 3-isopropylmalate dehydratase: NEUTE1DRAFT_60808 (NEUTE1DRAFT60808). Then: (2R,3S)-3-Isopropylmalate <=> 2-Isopropylmaleate + H2O (R04001, EC 4.2.1.33). Catalysed by 3-isopropylmalate dehydratase: NEUTE1DRAFT_60808.
3) (2R,3S)-3-Isopropylmalate => 4-Methyl-2-oxopentanoate. (2R,3S)-3-Isopropylmalate + NAD+ <=> (2S)-2-Isopropyl-3-oxosuccinate + NADH + H+ (R04426, EC 1.1.1.85). Catalysed by 3-isopropylmalate dehydrogenase: NEUTE1DRAFT_62699 (NEUTE1DRAFT62699). Then: 4-Methyl-2-oxopentanoate + CO2 <=> (2S)-2-Isopropyl-3-oxosuccinate (R01652). Non-enzymatic.

[Neurosporaxanthin biosynthesis, fungi, lycopene => neurosporaxanthin (module M01042, complete in this genome)]
1) Lycopene <=> 3,4-Dehydrolycopene. Lycopene + Reduced acceptor + Oxygen <=> 3,4-Dehydrolycopene + Acceptor + H2O (R07518, EC 1.3.99.30). Catalysed by phytoene desaturase (3,4-didehydrolycopene-forming): NEUTE1DRAFT_92886.
2) 3,4-Dehydrolycopene <=> Torulene (R10508, EC 5.5.1.19). Catalysed by 15-cis-phytoene synthase / lycopene beta-cyclase: NEUTE1DRAFT_53791.
3) Torulene <=> 4'-Apo-beta,psi-caroten-4'-al. Torulene + Oxygen <=> 4'-Apo-beta,psi-caroten-4'-al + 3-Methyl-2-butenal (R09782, EC 1.13.11.59). Catalysed by torulene dioxygenase: NEUTE1DRAFT_147619 (NEUTE1DRAFT147619).
4) 4'-Apo-beta,psi-caroten-4'-al <=> Neurosporaxanthin. 4'-Apo-beta,psi-caroten-4'-al + NAD+ + H2O <=> Neurosporaxanthin + NADH + H+ (R09783, EC 1.2.1.82). Catalysed by beta-apo-4'-carotenal oxygenase: NEUTE1DRAFT_140784 (NEUTE1DRAFT140784).

[C10-C20 isoprenoid biosynthesis, non-plant eukaryotes (module M00367, complete in this genome)]
1) Dimethylallyl diphosphate + Isopentenyl diphosphate <=> Geranyl diphosphate. Dimethylallyl diphosphate + Isopentenyl diphosphate <=> Diphosphate + Geranyl diphosphate (R01658, EC 2.5.1.1). Catalysed by farnesyl diphosphate synthase: NEUTE1DRAFT_115926 (NEUTE1DRAFT115926); geranylgeranyl diphosphate synthase, type III: NEUTE1DRAFT_115818 (NEUTE1DRAFT115818).
2) Geranyl diphosphate + Isopentenyl diphosphate <=> trans,trans-Farnesyl diphosphate. Geranyl diphosphate + Isopentenyl diphosphate <=> Diphosphate + trans,trans-Farnesyl diphosphate (R02003, EC 2.5.1.10). Catalysed by farnesyl diphosphate synthase: NEUTE1DRAFT_115926; geranylgeranyl diphosphate synthase, type III: NEUTE1DRAFT_115818.
3) trans,trans-Farnesyl diphosphate + Isopentenyl diphosphate <=> Geranylgeranyl diphosphate. trans,trans-Farnesyl diphosphate + Isopentenyl diphosphate <=> Diphosphate + Geranylgeranyl diphosphate (R02061, EC 2.5.1.29). Catalysed by geranylgeranyl diphosphate synthase, type III: NEUTE1DRAFT_115818.

[Ferricrocin biosynthesis, ornithine => ferricrocin (module M01070, complete in this genome)]
1) L-Ornithine => N5-Hydroxy-L-ornithine. L-Ornithine + NADPH + H+ + Oxygen <=> N5-Hydroxy-L-ornithine + NADP+ + H2O (R10789, EC 1.14.13.195, 1.14.13.196). Catalysed by L-ornithine N5-monooxygenase: NEUTE1DRAFT_118011 (NEUTE1DRAFT118011).
2) N5-Hydroxy-L-ornithine => N5-Acetyl-N5-hydroxy-L-ornithine. N5-Hydroxy-L-ornithine + Acetyl-CoA <=> N5-Acetyl-N5-hydroxy-L-ornithine + CoA (R13749, EC 2.3.1.-). Catalysed by N5-hydroxyornithine acetyltransferase: NEUTE1DRAFT_86532 (NEUTE1DRAFT86532).
3) N5-Acetyl-N5-hydroxy-L-ornithine => Ferricrocin. 3 N5-Acetyl-N5-hydroxy-L-ornithine + 2 Glycine + L-Serine <=> Ferricrocin (R13750). Catalysed by ferricrocin synthase: NEUTE1DRAFT_148407 (NEUTE1DRAFT148407).

[Heme biosynthesis, plants and bacteria, glutamate => heme (module M00121, partly present)]
1) L-Glutamate <=> L-Glutamyl-tRNA(Glu). tRNA(Glu) + L-Glutamate + ATP <=> L-Glutamyl-tRNA(Glu) + Diphosphate + AMP (R05578, EC 6.1.1.17). Catalysed by glutamyl-tRNA synthetase: NEUTE1DRAFT_128097 (NEUTE1DRAFT128097).
2) L-Glutamyl-tRNA(Glu) <=> (S)-4-Amino-5-oxopentanoate. Reaction R04109. No gene is listed for this step.
3) (S)-4-Amino-5-oxopentanoate <=> 5-Aminolevulinate. 5-Aminolevulinate <=> (S)-4-Amino-5-oxopentanoate (R02272, EC 5.4.3.8). Catalysed by glutamate-1-semialdehyde 2,1-aminomutase: NEUTE1DRAFT_111537 (NEUTE1DRAFT111537).
4) 5-Aminolevulinate <=> Porphobilinogen. 2 5-Aminolevulinate <=> Porphobilinogen + 2 H2O (R00036, EC 4.2.1.24). Catalysed by porphobilinogen synthase: NEUTE1DRAFT_120121 (NEUTE1DRAFT120121).
5) Porphobilinogen <=> Hydroxymethylbilane. Reaction R00084. No gene is listed for this step.
6) Hydroxymethylbilane <=> Uroporphyrinogen III. Hydroxymethylbilane <=> Uroporphyrinogen III + H2O (R03165, EC 4.2.1.75). Catalysed by uroporphyrinogen-III synthase: NEUTE1DRAFT_131286 (NEUTE1DRAFT131286).
7) Uroporphyrinogen III <=> Coproporphyrinogen III. Uroporphyrinogen III <=> Coproporphyrinogen III + 4 CO2 (R03197, EC 4.1.1.37). Catalysed by uroporphyrinogen decarboxylase: NEUTE1DRAFT_93266 (NEUTE1DRAFT93266).
8) Coproporphyrinogen III <=> Protoporphyrinogen IX. Coproporphyrinogen III + Oxygen <=> Protoporphyrinogen IX + 2 CO2 + 2 H2O (R03220, EC 1.3.3.3). Catalysed by coproporphyrinogen III oxidase: NEUTE1DRAFT_117294 (NEUTE1DRAFT117294).
9) Protoporphyrinogen IX => Protoporphyrin. Reaction R03222 or R09489 or R12605. No gene is listed for this step.
10) Protoporphyrin <=> Heme. Protoporphyrin + Fe2+ <=> Heme + 2 H+ (R00310, EC 4.98.1.1). Catalysed by protoporphyrin/coproporphyrin ferrochelatase: NEUTE1DRAFT_116399 (NEUTE1DRAFT116399).

[Photorespiration (module M00532, partly present)]
1) D-Ribulose 1,5-bisphosphate <=> 2-Phosphoglycolate + 3-Phospho-D-glycerate. Reaction R03140. No gene is listed for this step.
2) 2-Phosphoglycolate <=> Glycolate. Reaction R01334. No gene is listed for this step.
3) Glycolate + Oxygen <=> Glyoxylate + Hydrogen peroxide. Reaction R00475. No gene is listed for this step.
4) Hydrogen peroxide <=> Oxygen. 2 Hydrogen peroxide <=> Oxygen + 2 H2O (R00009, EC 1.11.1.6). Catalysed by catalase: NEUTE1DRAFT_145886 (NEUTE1DRAFT145886), NEUTE1DRAFT_63531 (NEUTE1DRAFT63531), NEUTE1DRAFT_64217 (NEUTE1DRAFT64217).
5) From the product of step 3: Glyoxylate + L-Glutamate <=> 2-Oxoglutarate + Glycine. Glycine + 2-Oxoglutarate <=> Glyoxylate + L-Glutamate (R00372, EC 2.6.1.44). Catalysed by alanine-glyoxylate transaminase / serine-glyoxylate transaminase / serine-pyruvate transaminase: NEUTE1DRAFT_130518 (NEUTE1DRAFT130518).
- Alternative to step 5: Glyoxylate => Glycine. L-Alanine + Glyoxylate <=> Pyruvate + Glycine (R00369, EC 2.6.1.44). Catalysed by alanine-glyoxylate transaminase / serine-glyoxylate transaminase / serine-pyruvate transaminase: NEUTE1DRAFT_130518.
6) Glycine <=> L-Serine. 5,10-Methylenetetrahydrofolate + Glycine + H2O <=> Tetrahydrofolate + L-Serine (R00945, EC 2.1.2.1). Catalysed by glycine hydroxymethyltransferase: NEUTE1DRAFT_117868 (NEUTE1DRAFT117868), NEUTE1DRAFT_67972 (NEUTE1DRAFT67972).
7) L-Serine + Glyoxylate <=> Hydroxypyruvate + Glycine (R00588, EC 2.6.1.45). Catalysed by alanine-glyoxylate transaminase / serine-glyoxylate transaminase / serine-pyruvate transaminase: NEUTE1DRAFT_130518.
8) Hydroxypyruvate <=> D-Glycerate. D-Glycerate + NAD+ <=> Hydroxypyruvate + NADH + H+ (R01388, EC 1.1.1.26). Catalysed by glyoxylate reductase: NEUTE1DRAFT_78263 (NEUTE1DRAFT78263).
9) D-Glycerate <=> 3-Phospho-D-glycerate. ATP + D-Glycerate <=> ADP + 3-Phospho-D-glycerate (R01514, EC 2.7.1.31). Catalysed by D-glycerate 3-kinase: NEUTE1DRAFT_61547 (NEUTE1DRAFT61547).
10) From the product of step 7: Glycine <=> Ammonia. Glycine + Tetrahydrofolate + NAD+ <=> 5,10-Methylenetetrahydrofolate + Ammonia + CO2 + NADH + H+ (R01221, EC 1.4.1.27). Catalysed by glycine cleavage system P protein (glycine dehydrogenase): NEUTE1DRAFT_126572 (NEUTE1DRAFT126572); dihydrolipoyl dehydrogenase: NEUTE1DRAFT_85959 (NEUTE1DRAFT85959); glycine cleavage system T protein (aminomethyltransferase): NEUTE1DRAFT_96922 (NEUTE1DRAFT96922).

[Riboflavin biosynthesis, plants and bacteria, GTP => riboflavin/FMN/FAD (module M00125, partly present)]
1) GTP <=> 2,5-Diamino-6-(5-phospho-D-ribosylamino)pyrimidin-4(3H)-one. GTP + 4 H2O <=> Formate + 2,5-Diamino-6-(5-phospho-D-ribosylamino)pyrimidin-4(3H)-one + 2 Orthophosphate (R00425, EC 3.5.4.25). Catalysed by GTP cyclohydrolase II: NEUTE1DRAFT_74839 (NEUTE1DRAFT74839).
2) 2,5-Diamino-6-(5-phospho-D-ribosylamino)pyrimidin-4(3H)-one <=> 5-Amino-6-(5'-phosphoribosylamino)uracil. Reaction R03459. No gene is listed for this step.
3) 5-Amino-6-(5'-phosphoribosylamino)uracil <=> 5-Amino-6-(5'-phospho-D-ribitylamino)uracil. Reaction R03458. No gene is listed for this step.
4) 5-Amino-6-(5'-phospho-D-ribitylamino)uracil <=> 5-Amino-6-(1-D-ribitylamino)uracil. Reaction R07280. No gene is listed for this step.
5) New starting compound: D-Ribulose 5-phosphate <=> L-3,4-Dihydroxybutan-2-one 4-phosphate. D-Ribulose 5-phosphate <=> L-3,4-Dihydroxybutan-2-one 4-phosphate + Formate (R07281, EC 4.1.99.12). Catalysed by 3,4-dihydroxy 2-butanone 4-phosphate synthase: NEUTE1DRAFT_69559 (NEUTE1DRAFT69559).
6) 5-Amino-6-(1-D-ribitylamino)uracil + L-3,4-Dihydroxybutan-2-one 4-phosphate <=> 6,7-Dimethyl-8-(D-ribityl)lumazine. 5-Amino-6-(1-D-ribitylamino)uracil + L-3,4-Dihydroxybutan-2-one 4-phosphate <=> 6,7-Dimethyl-8-(D-ribityl)lumazine + 2 H2O + Orthophosphate (R04457, EC 2.5.1.78). Catalysed by 6,7-dimethyl-8-ribityllumazine synthase: NEUTE1DRAFT_118973 (NEUTE1DRAFT118973).
7) 6,7-Dimethyl-8-(D-ribityl)lumazine <=> Riboflavin. 2 6,7-Dimethyl-8-(D-ribityl)lumazine <=> Riboflavin + 5-Amino-6-(1-D-ribitylamino)uracil (R00066, EC 2.5.1.9). Catalysed by riboflavin synthase: NEUTE1DRAFT_88924 (NEUTE1DRAFT88924).
8) Riboflavin <=> FMN. ATP + Riboflavin <=> ADP + FMN (R00549, EC 2.7.1.26). Catalysed by riboflavin kinase: NEUTE1DRAFT_124760 (NEUTE1DRAFT124760).
9) FMN <=> FAD. ATP + FMN <=> Diphosphate + FAD (R00161, EC 2.7.7.2). Catalysed by FAD synthetase: NEUTE1DRAFT_93370 (NEUTE1DRAFT93370).

[Siroheme biosynthesis, glutamyl-tRNA => siroheme (module M00846, partly present)]
1) L-Glutamyl-tRNA(Glu) <=> (S)-4-Amino-5-oxopentanoate. Reaction R04109. No gene is listed for this step.
2) (S)-4-Amino-5-oxopentanoate <=> 5-Aminolevulinate. Reaction R02272 (NEUTE1DRAFT_111537), as in step 3 of module M00121.
3) 5-Aminolevulinate <=> Porphobilinogen. Reaction R00036 (NEUTE1DRAFT_120121), as in step 4 of module M00121.
4) Porphobilinogen <=> Hydroxymethylbilane. Reaction R00084. No gene is listed for this step.
5) Hydroxymethylbilane <=> Uroporphyrinogen III. Reaction R03165 (NEUTE1DRAFT_131286), as in step 6 of module M00121.
6) Uroporphyrinogen III <=> Precorrin 2. 2 S-Adenosyl-L-methionine + Uroporphyrinogen III <=> 2 S-Adenosyl-L-homocysteine + Precorrin 2 (R03194, EC 2.1.1.107). Catalysed by uroporphyrin-III C-methyltransferase: NEUTE1DRAFT_133926 (NEUTE1DRAFT133926).
7) Precorrin 2 <=> Sirohydrochlorin. Precorrin 2 + NAD+ <=> Sirohydrochlorin + NADH + H+ (R03947, EC 1.3.1.76). Catalysed by precorrin-2 dehydrogenase / sirohydrochlorin ferrochelatase: NEUTE1DRAFT_77927 (NEUTE1DRAFT77927).
8) Sirohydrochlorin <=> Siroheme. Siroheme + 2 H+ <=> Fe2+ + Sirohydrochlorin (R02864, EC 4.99.1.4). Catalysed by precorrin-2 dehydrogenase / sirohydrochlorin ferrochelatase: NEUTE1DRAFT_77927.

[Tryptophan biosynthesis, chorismate => tryptophan (module M00023, partly present)]
1) Chorismate <=> Anthranilate. Chorismate + Ammonia <=> Anthranilate + Pyruvate + H2O (R00985, EC 4.1.3.27). Catalysed by anthranilate synthase component I: NEUTE1DRAFT_118320 (NEUTE1DRAFT118320); anthranilate synthase / indole-3-glycerol phosphate synthase / phosphoribosylanthranilate isomerase: NEUTE1DRAFT_81914 (NEUTE1DRAFT81914). Alternatively: Chorismate + L-Glutamine <=> Anthranilate + Pyruvate + L-Glutamate (R00986, EC 4.1.3.27). Catalysed by anthranilate synthase component I: NEUTE1DRAFT_118320; anthranilate synthase / indole-3-glycerol phosphate synthase / phosphoribosylanthranilate isomerase: NEUTE1DRAFT_81914.
2) Anthranilate <=> N-(5-Phospho-D-ribosyl)anthranilate. Reaction R01073. No gene is listed for this step.
3) N-(5-Phospho-D-ribosyl)anthranilate <=> 1-(2-Carboxyphenylamino)-1-deoxy-D-ribulose 5-phosphate (R03509, EC 5.3.1.24). Catalysed by anthranilate synthase / indole-3-glycerol phosphate synthase / phosphoribosylanthranilate isomerase: NEUTE1DRAFT_81914.
4) 1-(2-Carboxyphenylamino)-1-deoxy-D-ribulose 5-phosphate <=> Indoleglycerol phosphate. 1-(2-Carboxyphenylamino)-1-deoxy-D-ribulose 5-phosphate <=> Indoleglycerol phosphate + CO2 + H2O (R03508, EC 4.1.1.48). Catalysed by anthranilate synthase / indole-3-glycerol phosphate synthase / phosphoribosylanthranilate isomerase: NEUTE1DRAFT_81914.
5) Indoleglycerol phosphate <=> L-Tryptophan. L-Serine + Indoleglycerol phosphate <=> L-Tryptophan + D-Glyceraldehyde 3-phosphate + H2O (R02722, EC 4.2.1.20). Catalysed by tryptophan synthase: NEUTE1DRAFT_64505 (NEUTE1DRAFT64505).

[Pantothenate biosynthesis, valine/L-aspartate => pantothenate (module M00119, partly present)]
1) L-Valine <=> 3-Methyl-2-oxobutanoic acid. Reaction R01214 (NEUTE1DRAFT_118046, NEUTE1DRAFT_56468, NEUTE1DRAFT_71201), as in step 5 of module M00019.
2) 3-Methyl-2-oxobutanoic acid <=> 2-Dehydropantoate. 5,10-Methylenetetrahydrofolate + 3-Methyl-2-oxobutanoic acid + H2O <=> Tetrahydrofolate + 2-Dehydropantoate (R01226, EC 2.1.2.11). Catalysed by 3-methyl-2-oxobutanoate hydroxymethyltransferase: NEUTE1DRAFT_148955 (NEUTE1DRAFT148955).
3) 2-Dehydropantoate <=> (R)-Pantoate. (R)-Pantoate + NADP+ <=> 2-Dehydropantoate + NADPH + H+ (R02472, EC 1.1.1.169). Catalysed by 2-dehydropantoate 2-reductase: NEUTE1DRAFT_146015 (NEUTE1DRAFT146015).
4) New starting compound: L-Aspartate <=> beta-Alanine. L-Aspartate <=> beta-Alanine + CO2 (R00489, EC 4.1.1.15). Catalysed by glutamate decarboxylase: NEUTE1DRAFT_123823 (NEUTE1DRAFT123823), NEUTE1DRAFT_53729 (NEUTE1DRAFT53729), NEUTE1DRAFT_84197 (NEUTE1DRAFT84197).
5) (R)-Pantoate + beta-Alanine <=> Pantothenate. ATP + (R)-Pantoate + beta-Alanine <=> AMP + Diphosphate + Pantothenate (R02473, EC 6.3.2.1). Catalysed by pantoate--beta-alanine ligase: NEUTE1DRAFT_116572 (NEUTE1DRAFT116572).

[Ornithine-ammonia cycle (module M00978, partly present)]
1) Ammonia <=> L-Glutamine. ATP + L-Glutamate + Ammonia <=> ADP + Orthophosphate + L-Glutamine (R00253, EC 6.3.1.2). Catalysed by glutamine synthetase: NEUTE1DRAFT_115773 (NEUTE1DRAFT115773), NEUTE1DRAFT_116219 (NEUTE1DRAFT116219), NEUTE1DRAFT_150573 (NEUTE1DRAFT150573).
